One subsystem of Skeletal Muscle ['T1(81365)'] (ACabbia/tissueModels-distance), a genome-scale metabolic model of an organism or community that the file does not name: 7 reactions and 20 genes.
The model file names no subsystems; reactions are grouped by the subsystem or pathway that their identifiers have in BiGG, VMH, KEGG or MetaCyc, so a group may be only a fragment of its pathway.

1. GalNAc transferase, Golgi apparatus
   protein-linked serine or threonine residue (O-glycosylation site) + UDP-N-acetyl-D-galactosamine(2-) -> 0.2 Tn antigen + H+ + UDP(3-)  (Golgi apparatus)
   Genes: HGNC:19873 or HGNC:19875 or HGNC:19877 or HGNC:21531 or HGNC:22946 or HGNC:23242 or HGNC:4123 or HGNC:4124 or HGNC:4125 or HGNC:4126 or HGNC:4127 or HGNC:4128 or HGNC:4129 or HGNC:4130 or HGNC:4131

2. Core 3 beta-GlcNAc-transferase, Golgi apparatus, EC 2.4.1.147
   Tn antigen + UDP-N-acetyl-alpha-D-glucosamine(2-) -> Core 3 + H+ + UDP(3-)  (Golgi apparatus)
   Genes: HGNC:24141

3. Core 4 beta6-GalNAc-transferase, Golgi apparatus, EC 2.4.1.148
   Core 3 + UDP-N-acetyl-alpha-D-glucosamine(2-) -> Core 4 + H+ + UDP(3-)  (Golgi apparatus)
   Genes: HGNC:4205

4. Core 6 beta-GlcNAc-transferase A, Golgi apparatus
   Tn antigen + UDP-N-acetyl-alpha-D-glucosamine(2-) -> Core 6 + H+ + UDP(3-)  (Golgi apparatus)
   Genes: HGNC:4203

5. N-acetylgalactosamine 4-beta-galactosyltransferase, Golgi apparatus
   Core 6 + UDP-D-galactose(2-) -> F1alpha + H+ + UDP(3-)  (Golgi apparatus)

6. N-acetylgalactosamine 3-beta-galactosyltransferase, Golgi apparatus, EC 2.4.1.122
   Tn antigen + UDP-D-galactose(2-) -> T antigen (core 1) + H+ + UDP(3-)  (Golgi apparatus)
   Genes: HGNC:24337

7. Core 2 acetylglucosaminyltransferase, Golgi apparatus, EC 2.4.1.102
   T antigen (core 1) + UDP-N-acetyl-alpha-D-glucosamine(2-) -> Core 2 + H+ + UDP(3-)  (Golgi apparatus)
   Genes: HGNC:17973 or HGNC:4203 or HGNC:4205

Genes: HGNC:17973, HGNC:4203, HGNC:4205, HGNC:24141, HGNC:19873, HGNC:19875, HGNC:19877, HGNC:21531, HGNC:22946, HGNC:23242, HGNC:4123, HGNC:4124, HGNC:4125, HGNC:4126, HGNC:4127, HGNC:4128, HGNC:4129, HGNC:4130, HGNC:4131, HGNC:24337

Subsystem: O-Glycan biosynthesis